SRR9206305.asm1 (Gibbons-Lab/2021_microbiome_course_data): Transport, ABC system
Organism: an organism or community that the file does not name
7 reactions and 6 genes.
The model file names no subsystems; reactions are grouped by the subsystem or pathway that their identifiers have in BiGG, VMH, KEGG or MetaCyc, so a group may be only a fragment of its pathway.

reaction | equation | compartment | EC | gene rule | PMID
GABA transport via ABC system  periplasm | 4-Aminobutanoate [periplasm] + ATP [cytosol] + H2O [cytosol] -> 4-Aminobutanoate [cytosol] + ADP [cytosol] + H+ [cytosol] + Phosphate [cytosol] | several | - | k141_146_16 | -
L Alaninylglutamate  LalaLglu  transport via ABC system  periplasm | L-alanine-L-glutamate [periplasm] + ATP [cytosol] + H2O [cytosol] -> L-alanine-L-glutamate [cytosol] + ADP [cytosol] + H+ [cytosol] + Phosphate [cytosol] | several | - | k141_24_19 | -
Carnosine transport via ABC system  periplasm | ATP [cytosol] + L-Carnosine [periplasm] + H2O [cytosol] -> ADP [cytosol] + L-Carnosine [cytosol] + H+ [cytosol] + Phosphate [cytosol] | several | - | k141_24_19 | -
Phenylacetaldehyde transport via ABC system  periplasm | ATP [cytosol] + H2O [cytosol] + Phenylacetaldehyde [periplasm] -> ADP [cytosol] + H+ [cytosol] + Phenylacetaldehyde [cytosol] + Phosphate [cytosol] | several | - | k141_123_7 | -
Phenyl ethylamine transport via ABC system  periplasm | ATP [cytosol] + H2O [cytosol] + Phenethylamine [periplasm] -> ADP [cytosol] + H+ [cytosol] + Phenethylamine [cytosol] + Phosphate [cytosol] | several | - | k141_123_7 | -
Siroheme transport via ABC system  periplasm to cytosol | ATP [cytosol] + H2O [cytosol] + Siroheme [periplasm] -> ADP [cytosol] + H+ [cytosol] + Phosphate [cytosol] + Siroheme [cytosol] | several | - | k141_102_60 and k141_116_13 | -
Urea transport via ABC system (periplasm) | ATP [cytosol] + H2O [cytosol] + Urea [periplasm] -> ADP [cytosol] + H+ [cytosol] + Phosphate [cytosol] + Urea [cytosol] | several | - | k141_254_7 | -

Genes: k141_146_16, k141_24_19, k141_123_7, k141_102_60, k141_116_13, k141_254_7